Central Metabolism in an organism or community that the file does not name
Subsystem of lane122s000521_bin.2.p (franciscozorrilla/soil_auxo), a genome-scale metabolic model of an organism or community that the file does not name. It holds 5 reactions and 7 genes.
The model file names no subsystems; reactions are grouped by the subsystem or pathway that their identifiers have in BiGG, VMH, KEGG or MetaCyc, so a group may be only a fragment of its pathway.

1. 1,3-propanediol dehydrogenase (13PPDH), EC 1.1.1.202
   3-Hydroxypropanal + H+ + NADH <-> 1,3-Propanediol + NAD+  (cytosol)
   Genes: NODE_21_length_95926_cov_10_352690_56 or NODE_4_length_347019_cov_11_498882_297

2. Isobutyryl-CoA mutase (IBTMr), EC 5.4.99.13
   Butanoyl-CoA <-> Isobutyryl-CoA  (cytosol)

3. Inositol 2-dehydrogenase (INS2D), EC 1.1.1.18
   Myo-Inositol + NAD+ -> 2-Inosose + H+ + NADH  (cytosol)
   Genes: NODE_19_length_97239_cov_11_738653_30 or NODE_24_length_85679_cov_12_026273_12 or NODE_2_length_593459_cov_11_790907_388

4. 3-oxoacid CoA-transferase (Succinyl-CoA: acetoacetate) (OCOAT1), EC 2.8.3.5
   Acetoacetate + Succinyl-CoA <-> Acetoacetyl-CoA + Succinate  (cytosol)
   Genes: NODE_7_length_282703_cov_10_347594_177

5. Pyruvate,phosphate dikinase. (PPDK), EC 2.7.9.1
   ATP + Phosphate + Pyruvate -> AMP + H+ + Phosphoenolpyruvate + Diphosphate  (cytosol)
   Genes: NODE_1_length_999778_cov_11_915455_843

Genes: NODE_21_length_95926_cov_10_352690_56, NODE_4_length_347019_cov_11_498882_297, NODE_19_length_97239_cov_11_738653_30, NODE_24_length_85679_cov_12_026273_12, NODE_2_length_593459_cov_11_790907_388, NODE_7_length_282703_cov_10_347594_177, NODE_1_length_999778_cov_11_915455_843